Reactions with no subsystem in Streptococcus parauberis KCTC 11537 (part 1 of 2)
Subsystem of KBase model GCF_000213825.1, a genome-scale metabolic model of Streptococcus parauberis KCTC 11537. It holds 213 reactions and 153 genes.

1. FACOAL160(ISO) (rxn05250_c0), EC 6.2.1.3
   ATP + CoA + fa6 => PPi + AMP + fa6coa  (cytosol)
   Genes: STP_RS05625

2. isohexadecanoyl-1-acylglycerol-3-phosphate O-acyltransferase (rxn10219_c0), EC 2.3.1.51
   fa6coa + 1-isohexadecanoyl-sn-glycerol 3-phosphate => CoA + H+ + 1,2-diisohexadecanoyl-sn-glycerol 3-phosphate  (cytosol)
   Genes: STP_RS05920

3. isohexadecanoyl-phosphatidate cytidylyltransferase (rxn10225_c0), EC 2.7.7.41
   CTP + 1,2-diisohexadecanoyl-sn-glycerol 3-phosphate <=> PPi + H+ + CDP-1,2-diisohexadecanoylglycerol  (cytosol)
   Genes: STP_RS08645

4. isohexadecanoyl-CDPdiacylglycerol:sn-glycerol-3-phosphate 3-phosphatidyltransferase (rxn10264_c0), EC 2.7.8.5
   Glycerol-3-phosphate + CDP-1,2-diisohexadecanoylglycerol <=> CMP + Diisohexadecanoylphosphatidylglycerophosphate  (cytosol)
   Genes: STP_RS10950

5. isohexadecanoyl-Diacylglycerol kinase (rxn10258_c0), EC 2.7.1.107
   ATP + 1,2-Diisohexadecanoyl-sn-glycerol <=> ADP + 1,2-diisohexadecanoyl-sn-glycerol 3-phosphate  (cytosol)
   Genes: STP_RS01840

6. isohexadecanoyl-glycerol-3-phosphate O-acyltransferase (rxn10210_c0), EC 2.3.1.15
   Glycerol-3-phosphate + fa6coa => CoA + 1-isohexadecanoyl-sn-glycerol 3-phosphate  (cytosol)
   Genes: STP_RS04850 and STP_RS00215

7. DNA replication (rxn13783_c0)
   => DNA replication  (cytosol)
   Genes: STP_RS02750 and STP_RS06020 and STP_RS09480 and STP_RS04845 and STP_RS04440 and STP_RS05905 and STP_RS07600 and STP_RS02620 and STP_RS03780 and STP_RS07890 and STP_RS00010 and STP_RS04110 and STP_RS07990 and STP_RS06855 and STP_RS02920 and STP_RS00985 and STP_RS04515 and STP_RS05740 and STP_RS00005 and STP_RS07885

8. GramPositiveBiomass auto biomass (bio1_biomass)
   41.2914 ATP + 0.00793966 NAD + 0.00793966 NADP + 0.00793966 CoA + 0.00793966 FAD + 0.00793966 Pyridoxal phosphate + 0.00793966 S-Adenosyl-L-methionine + 0.261005 L-Glutamate + 0.00793966 Heme + 0.00793966 Mn2+ + 0.409331 Glycine + 0.00793966 Zn2+ + 0.267561 L-Alanine + 0.0424026 GTP + 0.323695 L-Lysine + 0.148326 L-Aspartate + 0.00793966 GSH + 0.00793966 Sulfate + 0.193398 L-Arginine + 0.0261242 CTP + 0.261005 L-Glutamine + 0.216753 L-Serine + 0.00793966 TPP + 0.00793966 Cu2+ + 0.113498 L-Methionine + 0.0282247 UTP + 0.00793966 Ca2+ + 0.0544956 L-Tryptophan + 0.176189 L-Phenylalanine + 41.257 H+ + 0.11104 L-Tyrosine + 0.056954 L-Cysteine + 0.00793966 Tetrahydrofolate + 0.00793966 Cl- + 0.34746 L-Leucine + 0.0173359 dATP + 0.00793966 Putrescine + 0.0819482 L-Histidine + 0.161028 L-Proline + 0.148326 L-Asparagine + 0.00793966 Co2+ + 0.307716 L-Valine + 0.186842 L-Threonine + 0.00793966 Calomide + 0.00793966 10-Formyltetrahydrofolate + 0.00793966 K+ + 0.00793966 Riboflavin + 0.00954148 dGTP + 0.00793966 Mg + 0.00793966 Spermidine + 0.270429 L-Isoleucine + 0.00793966 5-Methyltetrahydrofolate + 0.00954148 dCTP + 0.0173359 TTP + 0.00793966 Siroheme + 0.00180606 Bactoprenyl diphosphate + 0.00793966 Fe2+ + 0.00793966 fe3 + 0.00180606 tcam + 0.00793966 ACP + 0.00793966 2-Demethylmenaquinone 8 + 0.00793966 Menaquinone 8 + 0.00858713 phosphatidylethanolamine dioctadecanoyl + 0.00858713 Phosphatidylglycerol dioctadecanoyl + 0.00793966 Ubiquinone-8 + 0.00180606 Peptidoglycan polymer (n subunits) + 0.00180606 glycerol teichoic acid (n=45), linked, unsubstituted + 0.00180606 glycerol teichoic acid (n=45), linked, D-ala substituted + 0.00180606 glycerol teichoic acid (n=45), linked, glucose substituted + 0.00858713 Diisoheptadecanoylphosphatidylethanolamine + 0.00858713 Dianteisoheptadecanoylphosphatidylethanolamine + 0.00858713 Diisoheptadecanoylphosphatidylglycerol + 0.00858713 Dianteisoheptadecanoylphosphatidylglycerol + 0.00180606 Stearoyllipoteichoic acid (n=24), linked, unsubstituted + 0.00180606 Isoheptadecanoyllipoteichoic acid (n=24), linked, unsubstituted + 0.00180606 Anteisoheptadecanoyllipoteichoic acid (n=24), linked, unsubstituted + 0.00180606 Stearoyllipoteichoic acid (n=24), linked, glucose substituted + 0.00180606 Isoheptadecanoyllipoteichoic acid (n=24), linked, glucose substituted + 0.00180606 Anteisoheptadecanoyllipoteichoic acid (n=24), linked, glucose substituted + 0.00180606 Stearoyllipoteichoic acid (n=24), linked, N-acetyl-D-glucosamine + 0.00180606 Isoheptadecanoyllipoteichoic acid (n=24), linked, N-acetyl-D-glucosamine + 0.00180606 Anteisoheptadecanoyllipoteichoic acid (n=24), linked, N-acetyl-D-glucosamine + 0.00180606 Stearoyllipoteichoic acid (n=24), linked, D-alanine substituted + 0.00180606 Isoheptadecanoyllipoteichoic acid (n=24), linked, D-alanine substituted + 0.00180606 Anteisoheptadecanoyllipoteichoic acid (n=24), linked, D-alanine substituted + 0.00858713 Stearoylcardiolipin (B. subtilis) + 0.00858713 Isoheptadecanoylcardiolipin (B. subtilis) + 0.00858713 Anteisoheptadecanoylcardiolipin (B. subtilis) + Protein biosynthesis + DNA replication + RNA transcription => 45.354 H2O + 41.257 ADP + 41.2491 Phosphate + 0.184901 PPi + 0.00793966 Dimethylbenzimidazole + 0.00793966 Cobinamide + Biomass + 0.00793966 apo-ACP + 0.00722423 Peptidoglycan polymer (n-1 subunits)  (cytosol)

9. Peptidoglycan subunit synthesis (rxn10199_c0)
   Undecaprenyl-diphospho-N-acetylmuramoyl--N-acetylglucosamine-L-ala-D-glu-meso-2-6-diaminopimeloyl-D-ala-D-ala + Peptidoglycan polymer (n-1 subunits) <=> Bactoprenyl diphosphate + Peptidoglycan polymer (n subunits)  (cytosol)
   Genes: STP_RS09580 and STP_RS06910

10. Teichoic acid (D-alanine substituted) export (rxn10196_c0), EC 3.6.3.40
   Prenol-45n teichoic acid-alanine substituted + Peptidoglycan polymer (n-1 subunits) => H+ + Undecaprenylphosphate + glycerol teichoic acid (n=45), linked, D-ala substituted  (cytosol)

11. Teichoic acid (glucose substituted) export (rxn10195_c0), EC 3.6.3.40
   Prenol-45n teichoic acid-glucose substituted + Peptidoglycan polymer (n-1 subunits) => H+ + Undecaprenylphosphate + glycerol teichoic acid (n=45), linked, glucose substituted  (cytosol)

12. Teichoic acid (unsubstituted) export (rxn10194_c0), EC 3.6.3.40
   Prenol-45n teichoic acid + Peptidoglycan polymer (n-1 subunits) => H+ + Undecaprenylphosphate + glycerol teichoic acid (n=45), linked, unsubstituted  (cytosol)

13. aminopeptidase (rxn12637_c0), EC 3.4.13.18
   H2O + gly-asp-L <=> Glycine + L-Aspartate  (cytosol)
   Genes: STP_RS05700

14. Gly-Phe aminopeptidase (rxn12846_c0), EC 3.4.11.2
   H2O + Gly-Phe <=> Glycine + L-Phenylalanine  (cytosol)
   Genes: STP_RS05700

15. aminopeptidase (rxn12641_c0), EC 3.4.13.18
   H2O + L-alanylglycine <=> Glycine + L-Alanine  (cytosol)
   Genes: STP_RS05700

16. Gly-Try aminopeptidase (rxn12847_c0), EC 3.4.11.2
   H2O + Gly-Tyr <=> Glycine + L-Tyrosine  (cytosol)
   Genes: STP_RS05700

17. aminopeptidase (rxn12646_c0), EC 3.4.13.18
   H2O + Gly-Gln <=> Glycine + L-Glutamine  (cytosol)
   Genes: STP_RS05700

18. Gly-Cys aminopeptidase (rxn12844_c0), EC 3.4.11.2
   H2O + Gly-Cys <=> Glycine + L-Cysteine  (cytosol)
   Genes: STP_RS05700

19. methionyl aminopeptidase (rxn12634_c0)
   H2O + gly-glu-L <=> L-Glutamate + Glycine  (cytosol)
   Genes: STP_RS05700

20. 10-Formyltetrahydrofolate:L-glutamate ligase (ADP-forming) (rxn01210_c0), EC 6.3.2.12, 6.3.2.17
   ATP + L-Glutamate + 10-Formyltetrahydrofolate => ADP + Phosphate + H+ + 10-Formyl-THF-L-glutamate  (cytosol)
   Genes: STP_RS03455

21. methionyl aminopeptidase (rxn12640_c0)
   H2O + ala-L-glu-L <=> L-Glutamate + L-Alanine  (cytosol)
   Genes: STP_RS05700

22. 4-Hydroxy-L-glutamate:2-oxoglutarate aminotransferase (rxn02339_c0), EC 2.6.1.23
   2-Oxoglutarate + 4-Hydroxy-L-glutamate <=> L-Glutamate + 4-Hydroxy-2-oxoglutarate  (cytosol)
   Genes: STP_RS02900 and STP_RS02460

23. methionyl aminopeptidase (rxn12644_c0)
   H2O + ala-L-Thr-L <=> L-Alanine + L-Threonine  (cytosol)
   Genes: STP_RS05700

24. aminopeptidase (rxn12639_c0), EC 3.4.13.18
   H2O + Ala-Gln <=> L-Alanine + L-Glutamine  (cytosol)
   Genes: STP_RS05700

25. aminopeptidase (rxn12633_c0), EC 3.4.13.18
   H2O + ala-L-asp-L <=> L-Alanine + L-Aspartate  (cytosol)
   Genes: STP_RS05700

26. aminopeptidase (rxn12642_c0), EC 3.4.13.18
   H2O + Ala-His <=> L-Alanine + L-Histidine  (cytosol)
   Genes: STP_RS05700

27. methionyl aminopeptidase (rxn12636_c0)
   H2O + H+ + met-L-ala-L <=> L-Alanine + L-Methionine  (cytosol)
   Genes: STP_RS05700

28. aminopeptidase (rxn12635_c0), EC 3.4.13.18
   H2O + Gly-Met <=> Glycine + L-Methionine  (cytosol)
   Genes: STP_RS05700

29. Gly-Leu aminopeptidase (rxn12845_c0), EC 3.4.11.2
   H2O + Gly-Leu <=> Glycine + L-Leucine  (cytosol)
   Genes: STP_RS05700

30. methionyl aminopeptidase (rxn12645_c0)
   H2O + gly-asn-L <=> Glycine + L-Asparagine  (cytosol)
   Genes: STP_RS05700

31. stearoyl-cardiolipin synthase (rxn10336_c0)
   2 Phosphatidylglycerol dioctadecanoyl <=> Glycerol + Stearoylcardiolipin (B. subtilis)  (cytosol)
   Genes: STP_RS04205

32. isoheptadecanoyl-cardiolipin synthase (rxn10337_c0)
   2 Diisoheptadecanoylphosphatidylglycerol <=> Glycerol + Isoheptadecanoylcardiolipin (B. subtilis)  (cytosol)
   Genes: STP_RS04205

33. anteisoheptadecanoyl-cardiolipin synthase (rxn10338_c0)
   2 Dianteisoheptadecanoylphosphatidylglycerol <=> Glycerol + Anteisoheptadecanoylcardiolipin (B. subtilis)  (cytosol)
   Genes: STP_RS04205

34. myristoyl-cardiolipin synthase (rxn10335_c0)
   2 Phosphatidylglycerol ditetradecanoyl <=> Glycerol + Myristoylcardiolipin (B. subtilis)  (cytosol)
   Genes: STP_RS04205

35. isohexadecanoyl-cardiolipin synthase (rxn10342_c0)
   2 Diisohexadecanoylphosphatidylglycerol <=> Glycerol + Isohexadecanoylcardiolipin (B. subtilis)  (cytosol)
   Genes: STP_RS04205

36. isopentadecanoyl-cardiolipin synthase (rxn10340_c0)
   2 Diisopentadecanoylphosphatidylglycerol <=> Glycerol + Isopentadecanoylcardiolipin (B. subtilis)  (cytosol)
   Genes: STP_RS04205

37. palmitoyl-cardiolipin synthase (rxn10334_c0)
   2 Phosphatidylglycerol dihexadecanoyl <=> Glycerol + Palmitoylcardiolipin (B. subtilis)  (cytosol)
   Genes: STP_RS04205

38. isotetradecanoyl-cardiolipin synthase (rxn10339_c0)
   2 Diisotetradecanoylphosphatidylglycerol <=> Glycerol + Isotetradecanoylcardiolipin (B. subtilis)  (cytosol)
   Genes: STP_RS04205

39. anteisopentadecanoyl-cardiolipin synthase (rxn10341_c0)
   2 Dianteisopentadecanoylphosphatidylglycerol <=> Glycerol + Anteisopentadecanoylcardiolipin (B. subtilis)  (cytosol)
   Genes: STP_RS04205

40. anteisoheptadecanoyl-Diacylglycerol kinase (rxn10254_c0), EC 2.7.1.107
   ATP + 1,2-Dianteisoheptadecanoyl-sn-glycerol <=> ADP + 1,2-dianteisoheptadecanoyl-sn-glycerol 3-phosphate  (cytosol)
   Genes: STP_RS01840

41. anteisoheptadecanoyl-phosphatidate cytidylyltransferase (rxn10221_c0), EC 2.7.7.41
   CTP + 1,2-dianteisoheptadecanoyl-sn-glycerol 3-phosphate <=> PPi + H+ + CDP-1,2-dianteisoheptadecanoylglycerol  (cytosol)
   Genes: STP_RS08645

42. anteisoheptadecanoyl-CDPdiacylglycerol:sn-glycerol-3-phosphate 3-phosphatidyltransferase (rxn10260_c0), EC 2.7.8.5
   Glycerol-3-phosphate + CDP-1,2-dianteisoheptadecanoylglycerol <=> CMP + Dianteisoheptadecanoylphosphatidylglycerophosphate  (cytosol)
   Genes: STP_RS10950

43. anteisoheptadecanoyl-Phosphatidylglycerophosphate phosphohydrolase (rxn10266_c0), EC 3.1.3.27
   H2O + Dianteisoheptadecanoylphosphatidylglycerophosphate => Phosphate + H+ + Dianteisoheptadecanoylphosphatidylglycerol  (cytosol)

44. anteisoheptadecanoyl-CDPdiacylglycerol-serine O-phosphatidyltransferase (rxn10227_c0), EC 2.7.8.8
   L-Serine + CDP-1,2-dianteisoheptadecanoylglycerol => CMP + 2 H+ + Dianteisoheptadecanoylphosphatidylserine  (cytosol)

45. anteisoheptadecanoyl-phosphatidylserine decarboxylase (rxn10233_c0), EC 4.1.1.65
   2 H+ + Dianteisoheptadecanoylphosphatidylserine => CO2 + Dianteisoheptadecanoylphosphatidylethanolamine  (cytosol)

46. 4-methyl-pentanoyl-ACP:malonyl-[acyl-carrier-protein] C-acyltransferase (decarboxylating) (rxn05413_c0), EC 2.3.1.0
   Malonyl-acyl-carrierprotein- + 4-methyl-pentanoyl-ACP => CO2 + ACP + 6-methyl-3-oxo-heptanoyl-ACP  (cytosol)
   Genes: STP_RS01290 and STP_RS01265

47. 2-methylbutanoyl-CoA:[acyl-carrier-protein] transferase (rxn05358_c0), EC 2.3.1.0
   2-Methylbutyryl-CoA + ACP => CoA + H+ + 2-methylbutyryl-ACP  (cytosol)

48. 4-methyl-3-oxo-hexanoyl-ACP:malonyl-[acyl-carrier-protein] C-acyltransferase (decarboxylating) (rxn05359_c0), EC 2.3.1.0
   Malonyl-acyl-carrierprotein- + 2-methylbutyryl-ACP => CO2 + ACP + 4-methyl-3-oxo-hexanoyl-ACP  (cytosol)
   Genes: STP_RS01290 and STP_RS01265

49. 3-methylbutanoyl-CoA:[acyl-carrier-protein] transferase (rxn05383_c0), EC 2.3.1.0
   Isovaleryl-CoA + ACP => CoA + H+ + isovaleryl-ACP  (cytosol)

50. 3-methylbutanoyl-ACP:malonyl-[acyl-carrier-protein] C-acyltransferase (decarboxylating) (rxn05384_c0), EC 2.3.1.0
   Malonyl-acyl-carrierprotein- + isovaleryl-ACP => CO2 + ACP + 5-methyl-3-oxo-hexanoyl-ACP  (cytosol)
   Genes: STP_RS01290 and STP_RS01265

51. 5-methyl-3-oxo-hexanoyl-ACP:NADP+ oxidoreductase (rxn05385_c0), EC 1.1.1.0
   NADPH + H+ + 5-methyl-3-oxo-hexanoyl-ACP <=> NADP + 5-methyl-3-hydroxy-hexanoyl-ACP  (cytosol)
   Genes: STP_RS01285

52. 5-methyl-3-hydroxy-hexanoyl-ACP hydro-lyase (rxn05386_c0), EC 4.2.1.0
   5-methyl-3-hydroxy-hexanoyl-ACP => H2O + 5-methyl-trans-hex-2-enoyl-ACP  (cytosol)

53. 5-methyl-trans-hex-2-enoyl-ACP:NAD+ oxidoreductase (A-specific) (rxn05439_c0), EC 1.3.1.0
   NADH + H+ + 5-methyl-trans-hex-2-enoyl-ACP => NAD + 5-methyl-hexanoyl-ACP  (cytosol)

54. 5-methyl-hexanoyl-ACP:malonyl-[acyl-carrier-protein] C-acyltransferase (decarboxylating) (rxn05388_c0), EC 2.3.1.0
   Malonyl-acyl-carrierprotein- + 5-methyl-hexanoyl-ACP => CO2 + ACP + 7-methyl-3-oxo-octanoyl-ACP  (cytosol)
   Genes: STP_RS01290 and STP_RS01265

55. 7-methyl-3-oxo-octanoyl-ACP:NADP+ oxidoreductase (rxn05389_c0), EC 1.1.1.0
   NADPH + H+ + 7-methyl-3-oxo-octanoyl-ACP <=> NADP + 7-methyl-3-hydroxy-octanoyl-ACP  (cytosol)
   Genes: STP_RS01285

56. 7-methyl-3-hydroxy-octanoyl-ACP hydro-lyase (rxn05390_c0), EC 4.2.1.0
   7-methyl-3-hydroxy-octanoyl-ACP => H2O + 7-methyl-trans-oct-2-enoyl-ACP  (cytosol)

57. 7-methyl-trans-oct-2-enoyl-ACP:NAD+ oxidoreductase (A-specific) (rxn05440_c0), EC 1.3.1.0
   NADH + H+ + 7-methyl-trans-oct-2-enoyl-ACP => NAD + 7-methyl-octanoyl-ACP  (cytosol)

58. 7-methyl-octanoyl-ACP:malonyl-[acyl-carrier-protein] C-acyltransferase (decarboxylating) (rxn05392_c0), EC 2.3.1.0
   Malonyl-acyl-carrierprotein- + 7-methyl-octanoyl-ACP => CO2 + ACP + 9-methyl-3-oxo-decanoyl-ACP  (cytosol)
   Genes: STP_RS01290 and STP_RS01265

59. 9-methyl-3-oxo-decanoyl-ACP:NADP+ oxidoreductase (rxn05393_c0), EC 1.1.1.0
   NADPH + H+ + 9-methyl-3-oxo-decanoyl-ACP <=> NADP + 9-methyl-3-hydroxy-decanoyl-ACP  (cytosol)
   Genes: STP_RS01285

60. 9-methyl-3-hydroxy-decanoyl-ACP hydro-lyase (rxn05394_c0), EC 4.2.1.0
   9-methyl-3-hydroxy-decanoyl-ACP => H2O + 9-methyl-trans-dec-2-enoyl-ACP  (cytosol)

61. 9-methyl-trans-dec-2-enoyl-ACP:NAD+ oxidoreductase (A-specific) (rxn05441_c0), EC 1.3.1.0
   NADH + H+ + 9-methyl-trans-dec-2-enoyl-ACP => NAD + 9-methyl-decanoyl-ACP  (cytosol)

62. 9-methyl-decanoyl-ACP:malonyl-[acyl-carrier-protein] C-acyltransferase (decarboxylating) (rxn05396_c0), EC 2.3.1.0
   Malonyl-acyl-carrierprotein- + 9-methyl-decanoyl-ACP => CO2 + ACP + 11-methyl-3-oxo-dodecanoyl-ACP  (cytosol)
   Genes: STP_RS01290 and STP_RS01265

63. 11-methyl-3-oxo-dodecanoyl-ACP:NADP+ oxidoreductase (rxn05397_c0), EC 1.1.1.0
   NADPH + H+ + 11-methyl-3-oxo-dodecanoyl-ACP <=> NADP + 11-methyl-3-hydroxy-dodecanoyl-ACP  (cytosol)
   Genes: STP_RS01285

64. 11-methyl-3-hydroxy-dodecanoyl-ACP hydro-lyase (rxn05398_c0), EC 4.2.1.0
   11-methyl-3-hydroxy-dodecanoyl-ACP => H2O + 11-methyl-trans-dodec-2-enoyl-ACP  (cytosol)

65. 11-methyl-trans-dodec-2-enoyl-ACP:NAD+ oxidoreductase (A-specific) (rxn05442_c0), EC 1.3.1.0
   NADH + H+ + 11-methyl-trans-dodec-2-enoyl-ACP => NAD + 11-methyl-dodecanoyl-ACP  (cytosol)

66. 11-methyl-dodecanoyl-ACP:malonyl-[acyl-carrier-protein] C-acyltransferase (decarboxylating) (rxn05400_c0), EC 2.3.1.0
   Malonyl-acyl-carrierprotein- + 11-methyl-dodecanoyl-ACP => CO2 + ACP + 13-methyl-3-oxo-tetra-decanoyl-ACP  (cytosol)
   Genes: STP_RS01290 and STP_RS01265

67. 13-methyl-3-oxo-tetra-decanoyl-ACP:NADP+ oxidoreductase (rxn05401_c0), EC 1.1.1.0
   NADPH + H+ + 13-methyl-3-oxo-tetra-decanoyl-ACP <=> NADP + 13-methyl-3-hydroxy-tetra-decanoyl-ACP  (cytosol)
   Genes: STP_RS01285

68. 13-methyl-3-hydroxy-tetra-decanoyl-ACP hydro-lyase (rxn05402_c0), EC 4.2.1.0
   13-methyl-3-hydroxy-tetra-decanoyl-ACP => H2O + 13-methyl-trans-tetra-dec-2-enoyl-ACP  (cytosol)

69. 13-methyl-trans-tetra-dec-2-enoyl-ACP:NAD+ oxidoreductase (A-specific) (rxn05443_c0), EC 1.3.1.0
   NADH + H+ + 13-methyl-trans-tetra-dec-2-enoyl-ACP => NAD + 13-methyl-tetra-decanoyl-ACP  (cytosol)

70. 13-methyl-tetra-decanoyl-ACP:malonyl-[acyl-carrier-protein] C-acyltransferase (decarboxylating) (rxn05404_c0), EC 2.3.1.0
   Malonyl-acyl-carrierprotein- + 13-methyl-tetra-decanoyl-ACP => CO2 + ACP + 15-methyl-3-oxo-hexa-decanoyl-ACP  (cytosol)
   Genes: STP_RS01290 and STP_RS01265

71. 15-methyl-3-oxo-hexa-decanoyl-ACP:NADP+ oxidoreductase (rxn05405_c0), EC 1.1.1.0
   NADPH + H+ + 15-methyl-3-oxo-hexa-decanoyl-ACP <=> NADP + 15-methyl-3-hydroxy-hexa-decanoyl-ACP  (cytosol)
   Genes: STP_RS01285

72. 15-methyl-3-hydroxy-hexa-decanoyl-ACP hydro-lyase (rxn05406_c0), EC 4.2.1.0
   15-methyl-3-hydroxy-hexa-decanoyl-ACP => H2O + 15-methyl-trans-hexa-dec-2-enoyl-ACP  (cytosol)

73. 15-methyl-trans-hexa-dec-2-enoyl-ACP:NAD+ oxidoreductase (A-specific) (rxn05444_c0), EC 1.3.1.0
   NADH + H+ + 15-methyl-trans-hexa-dec-2-enoyl-ACP => NAD + 15-methyl-hexa-decanoyl-ACP  (cytosol)

74. 15-methyl-hexa-decanoyl-ACP:[acyl-carrier-protein] transferase (rxn05454_c0), EC 2.3.1.0
   CoA + 2 H+ + 15-methyl-hexa-decanoyl-ACP => fa11coa + ACP  (cytosol)

75. isoheptadecanoyl-glycerol-3-phosphate O-acyltransferase (rxn10205_c0), EC 2.3.1.15
   Glycerol-3-phosphate + fa11coa => CoA + 1-isoheptadecanoyl-sn-glycerol 3-phosphate  (cytosol)
   Genes: STP_RS04850 and STP_RS00215

76. isoheptadecanoyl-1-acylglycerol-3-phosphate O-acyltransferase (rxn10214_c0), EC 2.3.1.51
   fa11coa + 1-isoheptadecanoyl-sn-glycerol 3-phosphate => CoA + H+ + 1,2-diisoheptadecanoyl-sn-glycerol 3-phosphate  (cytosol)
   Genes: STP_RS05920

77. isoheptadecanoyl-Diacylglycerol kinase (rxn10253_c0), EC 2.7.1.107
   ATP + 1,2-Diisoheptadecanoyl-sn-glycerol <=> ADP + 1,2-diisoheptadecanoyl-sn-glycerol 3-phosphate  (cytosol)
   Genes: STP_RS01840

78. isoheptadecanoyl-phosphatidate cytidylyltransferase (rxn10220_c0), EC 2.7.7.41
   CTP + 1,2-diisoheptadecanoyl-sn-glycerol 3-phosphate <=> PPi + H+ + CDP-1,2-diisoheptadecanoylglycerol  (cytosol)
   Genes: STP_RS08645

79. isoheptadecanoyl-CDPdiacylglycerol:sn-glycerol-3-phosphate 3-phosphatidyltransferase (rxn10259_c0), EC 2.7.8.5
   Glycerol-3-phosphate + CDP-1,2-diisoheptadecanoylglycerol <=> CMP + Diisoheptadecanoylphosphatidylglycerophosphate  (cytosol)
   Genes: STP_RS10950

80. isoheptadecanoyl-Phosphatidylglycerophosphate phosphohydrolase (rxn10265_c0), EC 3.1.3.27
   H2O + Diisoheptadecanoylphosphatidylglycerophosphate => Phosphate + H+ + Diisoheptadecanoylphosphatidylglycerol  (cytosol)

81. isoheptadecanoyl-CDPdiacylglycerol-serine O-phosphatidyltransferase (rxn10226_c0), EC 2.7.8.8
   L-Serine + CDP-1,2-diisoheptadecanoylglycerol => CMP + 2 H+ + Diisoheptadecanoylphosphatidylserine  (cytosol)

82. isoheptadecanoyl-phosphatidylserine decarboxylase (rxn10232_c0), EC 4.1.1.65
   2 H+ + Diisoheptadecanoylphosphatidylserine => CO2 + Diisoheptadecanoylphosphatidylethanolamine  (cytosol)

83. 4-methyl-3-oxo-hexanoyl-ACP:NADP+ oxidoreductase (rxn05360_c0), EC 1.1.1.0
   NADPH + H+ + 4-methyl-3-oxo-hexanoyl-ACP <=> NADP + 4-methyl-3-hydroxy-hexanoyl-ACP  (cytosol)
   Genes: STP_RS01285

84. 4-methyl-3-hydroxy-hexanoyl-ACP hydro-lyase (rxn05361_c0), EC 4.2.1.0
   4-methyl-3-hydroxy-hexanoyl-ACP => H2O + 4-methyl-trans-hex-2-enoyl-ACP  (cytosol)

85. 4-methyl-trans-hex-2-enoyl-ACP:NAD+ oxidoreductase (A-specific) (rxn05433_c0), EC 1.3.1.0
   NADH + H+ + 4-methyl-trans-hex-2-enoyl-ACP => NAD + 4-methyl-hexanoyl-ACP  (cytosol)

86. 4-methyl-hexanoyl-ACP:malonyl-[acyl-carrier-protein] C-acyltransferase (decarboxylating) (rxn05363_c0), EC 2.3.1.0
   Malonyl-acyl-carrierprotein- + 4-methyl-hexanoyl-ACP => CO2 + ACP + 6-methyl-3-oxo-octanoyl-ACP  (cytosol)
   Genes: STP_RS01290 and STP_RS01265

87. 6-methyl-3-oxo-octanoyl-ACP:NADP+ oxidoreductase (rxn05364_c0), EC 1.1.1.0
   NADPH + H+ + 6-methyl-3-oxo-octanoyl-ACP <=> NADP + 6-methyl-3-hydroxy-octanoyl-ACP  (cytosol)
   Genes: STP_RS01285

88. 6-methyl-3-hydroxy-octanoyl-ACP hydro-lyase (rxn05365_c0), EC 4.2.1.0
   6-methyl-3-hydroxy-octanoyl-ACP => H2O + 6-methyl-trans-oct-2-enoyl-ACP  (cytosol)

89. 6-methyl-trans-oct-2-enoyl-ACP:NAD+ oxidoreductase (A-specific) (rxn05434_c0), EC 1.3.1.0
   NADH + H+ + 6-methyl-trans-oct-2-enoyl-ACP => NAD + 6-methyl-octanoyl-ACP  (cytosol)

90. 6-methyl-octanoyl-ACP:malonyl-[acyl-carrier-protein] C-acyltransferase (decarboxylating) (rxn05367_c0), EC 2.3.1.0
   Malonyl-acyl-carrierprotein- + 6-methyl-octanoyl-ACP => CO2 + ACP + 8-methyl-3-oxo-decanoyl-ACP  (cytosol)
   Genes: STP_RS01290 and STP_RS01265

91. 8-methyl-3-oxo-decanoyl-ACP:NADP+ oxidoreductase (rxn05368_c0), EC 1.1.1.0
   NADPH + H+ + 8-methyl-3-oxo-decanoyl-ACP <=> NADP + 8-methyl-3-hydroxy-decanoyl-ACP  (cytosol)
   Genes: STP_RS01285

92. 8-methyl-3-hydroxy-decanoyl-ACP hydro-lyase (rxn05369_c0), EC 4.2.1.0
   8-methyl-3-hydroxy-decanoyl-ACP => H2O + 8-methyl-trans-dec-2-enoyl-ACP  (cytosol)

93. 8-methyl-trans-dec-2-enoyl-ACP:NAD+ oxidoreductase (A-specific) (rxn05435_c0), EC 1.3.1.0
   NADH + H+ + 8-methyl-trans-dec-2-enoyl-ACP => NAD + 8-methyl-decanoyl-ACP  (cytosol)

94. 8-methyl-decanoyl-ACP:malonyl-[acyl-carrier-protein] C-acyltransferase (decarboxylating) (rxn05371_c0), EC 2.3.1.0
   Malonyl-acyl-carrierprotein- + 8-methyl-decanoyl-ACP => CO2 + ACP + 10-methyl-3-oxo-dodecanoyl-ACP  (cytosol)
   Genes: STP_RS01290 and STP_RS01265

95. 10-methyl-3-oxo-dodecanoyl-ACP:NADP+ oxidoreductase (rxn05372_c0), EC 1.1.1.0
   NADPH + H+ + 10-methyl-3-oxo-dodecanoyl-ACP <=> NADP + 10-methyl-3-hydroxy-dodecanoyl-ACP  (cytosol)
   Genes: STP_RS01285

96. 10-methyl-3-hydroxy-dodecanoyl-ACP hydro-lyase (rxn05373_c0), EC 4.2.1.0
   10-methyl-3-hydroxy-dodecanoyl-ACP => H2O + 10-methyl-trans-dodec-2-enoyl-ACP  (cytosol)

97. 10-methyl-trans-dodec-2-enoyl-ACP:NAD+ oxidoreductase (A-specific) (rxn05436_c0), EC 1.3.1.0
   NADH + H+ + 10-methyl-trans-dodec-2-enoyl-ACP => NAD + 10-methyl-dodecanoyl-ACP  (cytosol)

98. 10-methyl-dodecanoyl-ACP:malonyl-[acyl-carrier-protein] C-acyltransferase (decarboxylating) (rxn05375_c0), EC 2.3.1.0
   Malonyl-acyl-carrierprotein- + 10-methyl-dodecanoyl-ACP => CO2 + ACP + 12-methyl-3-oxo-tetra-decanoyl-ACP  (cytosol)
   Genes: STP_RS01290 and STP_RS01265

99. 12-methyl-3-oxo-tetra-decanoyl-ACP:NADP+ oxidoreductase (rxn05376_c0), EC 1.1.1.0
   NADPH + H+ + 12-methyl-3-oxo-tetra-decanoyl-ACP <=> NADP + 12-methyl-3-hydroxy-tetra-decanoyl-ACP  (cytosol)
   Genes: STP_RS01285

100. 12-methyl-3-hydroxy-tetra-decanoyl-ACP hydro-lyase (rxn05377_c0), EC 4.2.1.0
   12-methyl-3-hydroxy-tetra-decanoyl-ACP => H2O + 12-methyl-trans-tetra-dec-2-enoyl-ACP  (cytosol)

101. 12-methyl-trans-tetra-dec-2-enoyl-ACP:NAD+ oxidoreductase (A-specific) (rxn05437_c0), EC 1.3.1.0
   NADH + H+ + 12-methyl-trans-tetra-dec-2-enoyl-ACP => NAD + 12-methyl-tetra-decanoyl-ACP  (cytosol)

102. 12-methyl-tetra-decanoyl-ACP:malonyl-[acyl-carrier-protein] C-acyltransferase (decarboxylating) (rxn05379_c0), EC 2.3.1.0
   Malonyl-acyl-carrierprotein- + 12-methyl-tetra-decanoyl-ACP => CO2 + ACP + 14-methyl-3-oxo-hexa-decanoyl-ACP  (cytosol)
   Genes: STP_RS01290 and STP_RS01265

103. 14-methyl-3-oxo-hexa-decanoyl-ACP:NADP+ oxidoreductase (rxn05380_c0), EC 1.1.1.0
   NADPH + H+ + 14-methyl-3-oxo-hexa-decanoyl-ACP <=> NADP + 14-methyl-3-hydroxy-hexa-decanoyl-ACP  (cytosol)
   Genes: STP_RS01285

104. 14-methyl-3-hydroxy-hexa-decanoyl-ACP hydro-lyase (rxn05381_c0), EC 4.2.1.0
   14-methyl-3-hydroxy-hexa-decanoyl-ACP => H2O + 14-methyl-trans-hexa-dec-2-enoyl-ACP  (cytosol)